Glycerophospholipid metabolism in Homo sapiens (part 2 of 2)
Subsystem of Model Exported from COBRA Toolbox (Bhagyasri20/Bhagya-sri_projects), a genome-scale metabolic model of Homo sapiens. It holds 142 reactions and 116 genes.

- Phosphatidylcholine + N-Acylsphingosine -> Diglyceride + Sm (D18:1/16:0), Sphingomyelin in the cytoplasm. Sphingomyelin Synthase, Formation of Sm (D18:1/16:0) (EC 2.7.8.27), encoded by SGMS1 or SGMS2. Sphingomyelins are synthesized by the transfer of phosphorylcholine from phosphatidylcholine to a ceramide in a reaction catalyzed by sphingomyelin synthase.
- Phosphatidylcholine + N-Acylsphingosine -> Diglyceride + Sm (D18:1/17:0), Sphingomyelin in the cytoplasm. Sphingomyelin Synthase, Formation of Sm (D18:1/17:0) (EC 2.7.8.27), encoded by SGMS1 or SGMS2. Sphingomyelins are synthesized by the transfer of phosphorylcholine from phosphatidylcholine to a ceramide in a reaction catalyzed by sphingomyelin synthase.
- Phosphatidylcholine + N-Acylsphingosine -> Diglyceride + Sm (D18:1/18:0), Sphingomyelin in the cytoplasm. Sphingomyelin Synthase, Formation of Sm (D18:1/18:0) (EC 2.7.8.27), encoded by SGMS1 or SGMS2. Sphingomyelins are synthesized by the transfer of phosphorylcholine from phosphatidylcholine to a ceramide in a reaction catalyzed by sphingomyelin synthase.
- Phosphatidylcholine + N-Acylsphingosine -> Diglyceride + Sm (D18:1/18:1), Sphingomyelin in the cytoplasm. Sphingomyelin Synthase, Formation of Sm (D18:1/18:1) (EC 2.7.8.27), encoded by SGMS1 or SGMS2. Sphingomyelins are synthesized by the transfer of phosphorylcholine from phosphatidylcholine to a ceramide in a reaction catalyzed by sphingomyelin synthase.
- Phosphatidylcholine + N-Acylsphingosine -> Diglyceride + Sm (D18:1/20:1), Sphingomyelin in the cytoplasm. Sphingomyelin Synthase, Formation of Sm (D18:1/20:1) (EC 2.7.8.27), encoded by SGMS1 or SGMS2. Sphingomyelins are synthesized by the transfer of phosphorylcholine from phosphatidylcholine to a ceramide in a reaction catalyzed by sphingomyelin synthase.
- Phosphatidylcholine + N-Acylsphingosine -> Diglyceride + Sm (D18:1/20:0), Sphingomyelin in the cytoplasm. Sphingomyelin Synthase, Formation of Sm (D18:1/20:0) (EC 2.7.8.27), encoded by SGMS1 or SGMS2. Sphingomyelins are synthesized by the transfer of phosphorylcholine from phosphatidylcholine to a ceramide in a reaction catalyzed by sphingomyelin synthase.
- H2O + Phosphatidylcholine -> H+ + R Total 2 Position + 1-Myristoylglycerophosphocholine in the cytoplasm. Formation of 1-Myristoylglycerophosphocholine by Phospholipase A2 (EC 3.1.1.4), encoded by PLA2G6 or PLA2G2A or PLA2G6 or PLA2G3 or PLA2G4A or PLA2G12A or PLA2G5 or PLA2G2F or PLA2G4B or PLA2G4E. PMID 19570538, 18220755. Lysophopshatidyl-choline (LPC) is derived from polar surface phosphatidylcholine (PC) of lipoproteins or from cell membrane-derived PC as a result of phospholipase A2 (PLA2) [8,9]. There is also a phospholipase A1 (PLA1), which is able to cleave the sn-1 ester bond [10]. Appreciable amounts of LPC are either formed in plasma by endothelial lipase [10] or by lecithin-cholesterol acyltransferase (LCAT) secreted from the liver to catalyse the transfer of fatty acids, preferentially linoleate which is in sn-2 position of phosphatidylcholine, to free cholesterol in plasma for the formation of chole
- H2O + Phosphatidylcholine -> H+ + R Total 2 Position + 1-Oleoylglycerophosphocholine (Delta 9) in the cytoplasm. Formation of 1-Oleoylglycerophosphocholine (Delta 9) by Phospholipase A2 (EC 3.1.1.4), encoded by PLA2G6 or PLA2G2A or PLA2G6 or PLA2G3 or PLA2G4A or PLA2G12A or PLA2G5 or PLA2G2F or PLA2G4B or PLA2G4E. PMID 19570538, 18220755. Lysophopshatidyl-choline (LPC) is derived from polar surface phosphatidylcholine (PC) of lipoproteins or from cell membrane-derived PC as a result of phospholipase A2 (PLA2) [8,9]. There is also a phospholipase A1 (PLA1), which is able to cleave the sn-1 ester bond [10]. Appreciable amounts of LPC are either formed in plasma by endothelial lipase [10] or by lecithin-cholesterol acyltransferase (LCAT) secreted from the liver to catalyse the transfer of fatty acids, preferentially linoleate which is in sn-2 position of phosphatidylcholine, to free cholesterol in plasma for the formation of chole
- H2O + Phosphatidylcholine -> H+ + R Total 2 Position + 1-Palmitoleoylglycerophosphocholine (Delta 9) in the cytoplasm. Formation of 1-Palmitoleoylglycerophosphocholine (Delta 9) by Phospholipase A2 (EC 3.1.1.4), encoded by PLA2G6 or PLA2G2A or PLA2G6 or PLA2G3 or PLA2G4A or PLA2G12A or PLA2G5 or PLA2G2F or PLA2G4B or PLA2G4E. PMID 19570538, 18220755. Lysophopshatidyl-choline (LPC) is derived from polar surface phosphatidylcholine (PC) of lipoproteins or from cell membrane-derived PC as a result of phospholipase A2 (PLA2) [8,9]. There is also a phospholipase A1 (PLA1), which is able to cleave the sn-1 ester bond [10]. Appreciable amounts of LPC are either formed in plasma by endothelial lipase [10] or by lecithin-cholesterol acyltransferase (LCAT) secreted from the liver to catalyse the transfer of fatty acids, preferentially linoleate which is in sn-2 position of phosphatidylcholine, to free cholesterol in plasma for the formation of chole
- H2O + Phosphatidylcholine -> H+ + R Total 2 Position + 1-Palmitoylglycerophosphocholine in the cytoplasm. Formation of 1-Palmitoylglycerophosphocholine by Phospholipase A2 (EC 3.1.1.4), encoded by PLA2G6 or PLA2G2A or PLA2G6 or PLA2G3 or PLA2G4A or PLA2G12A or PLA2G5 or PLA2G2F or PLA2G4B or PLA2G4E. PMID 19570538, 18220755. Lysophopshatidyl-choline (LPC) is derived from polar surface phosphatidylcholine (PC) of lipoproteins or from cell membrane-derived PC as a result of phospholipase A2 (PLA2) [8,9]. There is also a phospholipase A1 (PLA1), which is able to cleave the sn-1 ester bond [10]. Appreciable amounts of LPC are either formed in plasma by endothelial lipase [10] or by lecithin-cholesterol acyltransferase (LCAT) secreted from the liver to catalyse the transfer of fatty acids, preferentially linoleate which is in sn-2 position of phosphatidylcholine, to free cholesterol in plasma for the formation of chole
- H2O + Phosphatidylcholine -> H+ + R Total 2 Position + 1-Stearoylglycerophosphocholine in the cytoplasm. Formation of 1-Stearoylglycerophosphocholine by Phospholipase A2 (EC 3.1.1.4), encoded by PLA2G6 or PLA2G2A or PLA2G6 or PLA2G3 or PLA2G4A or PLA2G12A or PLA2G5 or PLA2G2F or PLA2G4B or PLA2G4E. PMID 19570538, 18220755. Lysophopshatidyl-choline (LPC) is derived from polar surface phosphatidylcholine (PC) of lipoproteins or from cell membrane-derived PC as a result of phospholipase A2 (PLA2) [8,9]. There is also a phospholipase A1 (PLA1), which is able to cleave the sn-1 ester bond [10]. Appreciable amounts of LPC are either formed in plasma by endothelial lipase [10] or by lecithin-cholesterol acyltransferase (LCAT) secreted from the liver to catalyse the transfer of fatty acids, preferentially linoleate which is in sn-2 position of phosphatidylcholine, to free cholesterol in plasma for the formation of chole
- H2O + Phosphatidylcholine -> H+ + R Total 2 Position + 2-Linoleoylglycerophosphocholine in the cytoplasm. Formation of 2-Linoleoylglycerophosphocholine by Phospholipase A2 (EC 3.1.1.4), encoded by PLA2G6 or PLA2G2A or PLA2G6 or PLA2G3 or PLA2G4A or PLA2G12A or PLA2G5 or PLA2G2F or PLA2G4B or PLA2G4E. PMID 19570538, 18220755. Lysophopshatidyl-choline (LPC) is derived from polar surface phosphatidylcholine (PC) of lipoproteins or from cell membrane-derived PC as a result of phospholipase A2 (PLA2) [8,9]. There is also a phospholipase A1 (PLA1), which is able to cleave the sn-1 ester bond [10]. Appreciable amounts of LPC are either formed in plasma by endothelial lipase [10] or by lecithin-cholesterol acyltransferase (LCAT) secreted from the liver to catalyse the transfer of fatty acids, preferentially linoleate which is in sn-2 position of phosphatidylcholine, to free cholesterol in plasma for the formation of chole
- H2O + Phosphatidylcholine -> H+ + R Total 2 Position + 2-Oleoylglycerophosphocholine in the cytoplasm. Formation of 2-Oleoylglycerophosphocholine by Phospholipase A2 (EC 3.1.1.4), encoded by PLA2G6 or PLA2G2A or PLA2G6 or PLA2G3 or PLA2G4A or PLA2G12A or PLA2G5 or PLA2G2F or PLA2G4B or PLA2G4E. PMID 19570538, 18220755. Lysophopshatidyl-choline (LPC) is derived from polar surface phosphatidylcholine (PC) of lipoproteins or from cell membrane-derived PC as a result of phospholipase A2 (PLA2) [8,9]. There is also a phospholipase A1 (PLA1), which is able to cleave the sn-1 ester bond [10]. Appreciable amounts of LPC are either formed in plasma by endothelial lipase [10] or by lecithin-cholesterol acyltransferase (LCAT) secreted from the liver to catalyse the transfer of fatty acids, preferentially linoleate which is in sn-2 position of phosphatidylcholine, to free cholesterol in plasma for the formation of chole
- H2O + Phosphatidylcholine -> H+ + R Total 2 Position + 2-Palmitoylglycerophosphocholine in the cytoplasm. Formation of 2-Palmitoylglycerophosphocholine by Phospholipase A2 (EC 3.1.1.4), encoded by PLA2G6 or PLA2G2A or PLA2G6 or PLA2G3 or PLA2G4A or PLA2G12A or PLA2G5 or PLA2G2F or PLA2G4B or PLA2G4E. PMID 19570538, 18220755. Lysophopshatidyl-choline (LPC) is derived from polar surface phosphatidylcholine (PC) of lipoproteins or from cell membrane-derived PC as a result of phospholipase A2 (PLA2) [8,9]. There is also a phospholipase A1 (PLA1), which is able to cleave the sn-1 ester bond [10]. Appreciable amounts of LPC are either formed in plasma by endothelial lipase [10] or by lecithin-cholesterol acyltransferase (LCAT) secreted from the liver to catalyse the transfer of fatty acids, preferentially linoleate which is in sn-2 position of phosphatidylcholine, to free cholesterol in plasma for the formation of chole
- H2O + Phosphatidylcholine -> H+ + R Total 2 Position + 2-Stearoylglycerophosphocholine in the cytoplasm. Formation of 2-Stearoylglycerophosphocholine by Phospholipase A2 (EC 3.1.1.4), encoded by PLA2G6 or PLA2G2A or PLA2G6 or PLA2G3 or PLA2G4A or PLA2G12A or PLA2G5 or PLA2G2F or PLA2G4B or PLA2G4E. PMID 19570538, 18220755. Lysophopshatidyl-choline (LPC) is derived from polar surface phosphatidylcholine (PC) of lipoproteins or from cell membrane-derived PC as a result of phospholipase A2 (PLA2) [8,9]. There is also a phospholipase A1 (PLA1), which is able to cleave the sn-1 ester bond [10]. Appreciable amounts of LPC are either formed in plasma by endothelial lipase [10] or by lecithin-cholesterol acyltransferase (LCAT) secreted from the liver to catalyse the transfer of fatty acids, preferentially linoleate which is in sn-2 position of phosphatidylcholine, to free cholesterol in plasma for the formation of chole
- H2O + Phosphatidylcholine -> H+ + R Total 2 Position + 1-Pentadecanoylglycerophosphocholine, Sn1-Lpc (15:0) in the cytoplasm. Formation of 1-Pentadecanoylglycerophosphocholine, Sn1-Lpc (15:0) by Phospholipase A2 (EC 3.1.1.4), encoded by PLA2G6 or PLA2G2A or PLA2G6 or PLA2G3 or PLA2G4A or PLA2G12A or PLA2G5 or PLA2G2F or PLA2G4B or PLA2G4E. PMID 19570538, 18220755. Lysophopshatidyl-choline (LPC) is derived from polar surface phosphatidylcholine (PC) of lipoproteins or from cell membrane-derived PC as a result of phospholipase A2 (PLA2) [8,9]. There is also a phospholipase A1 (PLA1), which is able to cleave the sn-1 ester bond [10]. Appreciable amounts of LPC are either formed in plasma by endothelial lipase [10] or by lecithin-cholesterol acyltransferase (LCAT) secreted from the liver to catalyse the transfer of fatty acids, preferentially linoleate which is in sn-2 position of phosphatidylcholine, to free cholesterol in plasma for the formation of chole
- H2O + Phosphatidylcholine -> H+ + R Total 2 Position + 1-Arachidonoyl-Glycero-3-Phosphocholine in the cytoplasm. Formation of 1-Arachidonoyl-Glycero-3-Phosphocholine by Phospholipase A2 (EC 3.1.1.4), encoded by PLA2G6 or PLA2G2A or PLA2G6 or PLA2G3 or PLA2G4A or PLA2G12A or PLA2G5 or PLA2G2F or PLA2G4B or PLA2G4E. PMID 19570538, 18220755. Lysophopshatidyl-choline (LPC) is derived from polar surface phosphatidylcholine (PC) of lipoproteins or from cell membrane-derived PC as a result of phospholipase A2 (PLA2) [8,9]. There is also a phospholipase A1 (PLA1), which is able to cleave the sn-1 ester bond [10]. Appreciable amounts of LPC are either formed in plasma by endothelial lipase [10] or by lecithin-cholesterol acyltransferase (LCAT) secreted from the liver to catalyse the transfer of fatty acids, preferentially linoleate which is in sn-2 position of phosphatidylcholine, to free cholesterol in plasma for the formation of chole
- H2O + Phosphatidylcholine -> H+ + R Total 2 Position + 1-Octadeca-Trienoylglycerophosphocholine, Sn1-Lpc (18:3, Delta 9, 12, 15) in the cytoplasm. Formation of 1-Octadeca-Trienoylglycerophosphocholine, Sn1-Lpc (18:3, Delta 9, 12, 15) by Phospholipase A2 (EC 3.1.1.4), encoded by PLA2G6 or PLA2G2A or PLA2G6 or PLA2G3 or PLA2G4A or PLA2G12A or PLA2G5 or PLA2G2F or PLA2G4B or PLA2G4E. PMID 19570538, 18220755. Lysophopshatidyl-choline (LPC) is derived from polar surface phosphatidylcholine (PC) of lipoproteins or from cell membrane-derived PC as a result of phospholipase A2 (PLA2) [8,9]. There is also a phospholipase A1 (PLA1), which is able to cleave the sn-1 ester bond [10]. Appreciable amounts of LPC are either formed in plasma by endothelial lipase [10] or by lecithin-cholesterol acyltransferase (LCAT) secreted from the liver to catalyse the transfer of fatty acids, preferentially linoleate which is in sn-2 position of phosphatidylcholine, to free cholesterol in plasma for the formation of chole
- H2O + Phosphatidylcholine -> H+ + R Total 2 Position + 1-Octadeca-Trienoylglycerophosphocholine, Sn1-Lpc (18:3, Delta 6, 9, 12) in the cytoplasm. Formation of 1-Octadeca-Trienoylglycerophosphocholine, Sn1-Lpc (18:3, Delta 6, 9, 12) by Phospholipase A2 (EC 3.1.1.4), encoded by PLA2G6 or PLA2G2A or PLA2G6 or PLA2G3 or PLA2G4A or PLA2G12A or PLA2G5 or PLA2G2F or PLA2G4B or PLA2G4E. PMID 19570538, 18220755. Lysophopshatidyl-choline (LPC) is derived from polar surface phosphatidylcholine (PC) of lipoproteins or from cell membrane-derived PC as a result of phospholipase A2 (PLA2) [8,9]. There is also a phospholipase A1 (PLA1), which is able to cleave the sn-1 ester bond [10]. Appreciable amounts of LPC are either formed in plasma by endothelial lipase [10] or by lecithin-cholesterol acyltransferase (LCAT) secreted from the liver to catalyse the transfer of fatty acids, preferentially linoleate which is in sn-2 position of phosphatidylcholine, to free cholesterol in plasma for the formation of chole
- H2O + Phosphatidylcholine -> H+ + R Total 2 Position + 1-Nonadecanoylglycerophosphocholine, Sn1-Lpc (19:0) in the cytoplasm. Formation of 1-NoNADecanoylglycerophosphocholine, Sn1-Lpc (19:0) by Phospholipase A2 (EC 3.1.1.4), encoded by PLA2G6 or PLA2G2A or PLA2G6 or PLA2G3 or PLA2G4A or PLA2G12A or PLA2G5 or PLA2G2F or PLA2G4B or PLA2G4E. PMID 19570538, 18220755. Lysophopshatidyl-choline (LPC) is derived from polar surface phosphatidylcholine (PC) of lipoproteins or from cell membrane-derived PC as a result of phospholipase A2 (PLA2) [8,9]. There is also a phospholipase A1 (PLA1), which is able to cleave the sn-1 ester bond [10]. Appreciable amounts of LPC are either formed in plasma by endothelial lipase [10] or by lecithin-cholesterol acyltransferase (LCAT) secreted from the liver to catalyse the transfer of fatty acids, preferentially linoleate which is in sn-2 position of phosphatidylcholine, to free cholesterol in plasma for the formation of chole
- H2O + Phosphatidylcholine -> H+ + R Total 2 Position + 1-Eicosenoylglycerophosphocholine (Delta 11) ,Sn1-Lpc (20:1) in the cytoplasm. Formation of 1-Eicosenoylglycerophosphocholine (Delta 11) , Sn1-Lpc (20:1) by Phospholipase A2 (EC 3.1.1.4), encoded by PLA2G6 or PLA2G2A or PLA2G6 or PLA2G3 or PLA2G4A or PLA2G12A or PLA2G5 or PLA2G2F or PLA2G4B or PLA2G4E. PMID 19570538, 18220755. Lysophopshatidyl-choline (LPC) is derived from polar surface phosphatidylcholine (PC) of lipoproteins or from cell membrane-derived PC as a result of phospholipase A2 (PLA2) [8,9]. There is also a phospholipase A1 (PLA1), which is able to cleave the sn-1 ester bond [10]. Appreciable amounts of LPC are either formed in plasma by endothelial lipase [10] or by lecithin-cholesterol acyltransferase (LCAT) secreted from the liver to catalyse the transfer of fatty acids, preferentially linoleate which is in sn-2 position of phosphatidylcholine, to free cholesterol in plasma for the formation of chole
- H2O + Phosphatidylcholine -> H+ + R Total 2 Position + 1-Eicosatetraenoylglycerophosphocholine (Delta 8, 11, 14, 17), Sn1-Lpc (20:4) in the cytoplasm. Formation of 1-Eicosatetraenoylglycerophosphocholine (Delta 8, 11, 14, 17), Sn1-Lpc (20:4) by Phospholipase A2 (EC 3.1.1.4), encoded by PLA2G6 or PLA2G2A or PLA2G6 or PLA2G3 or PLA2G4A or PLA2G12A or PLA2G5 or PLA2G2F or PLA2G4B or PLA2G4E. PMID 19570538, 18220755. Lysophopshatidyl-choline (LPC) is derived from polar surface phosphatidylcholine (PC) of lipoproteins or from cell membrane-derived PC as a result of phospholipase A2 (PLA2) [8,9]. There is also a phospholipase A1 (PLA1), which is able to cleave the sn-1 ester bond [10]. Appreciable amounts of LPC are either formed in plasma by endothelial lipase [10] or by lecithin-cholesterol acyltransferase (LCAT) secreted from the liver to catalyse the transfer of fatty acids, preferentially linoleate which is in sn-2 position of phosphatidylcholine, to free cholesterol in plasma for the formation of chole
- H2O + Phosphatidylcholine -> H+ + R Total 2 Position + 1-Eicosapentenoylglycerophosphocholine (Delta 5, 8, 11, 14, 17), Sn1-Lpc (20:5) in the cytoplasm. Formation of 1-Eicosapentenoylglycerophosphocholine (Delta 5, 8, 11, 14, 17), Sn1-Lpc (20:5) by Phospholipase A2 (EC 3.1.1.4), encoded by PLA2G6 or PLA2G2A or PLA2G6 or PLA2G3 or PLA2G4A or PLA2G12A or PLA2G5 or PLA2G2F or PLA2G4B or PLA2G4E. PMID 19570538, 18220755. Lysophopshatidyl-choline (LPC) is derived from polar surface phosphatidylcholine (PC) of lipoproteins or from cell membrane-derived PC as a result of phospholipase A2 (PLA2) [8,9]. There is also a phospholipase A1 (PLA1), which is able to cleave the sn-1 ester bond [10]. Appreciable amounts of LPC are either formed in plasma by endothelial lipase [10] or by lecithin-cholesterol acyltransferase (LCAT) secreted from the liver to catalyse the transfer of fatty acids, preferentially linoleate which is in sn-2 position of phosphatidylcholine, to free cholesterol in plasma for the formation of chole
- H2O + Phosphatidylcholine -> H+ + R Total 2 Position + 1-Docosatetraenoylglycerophosphocholine (Delta 7, 10, 13, 16), Sn1-Lpc (22:4) in the cytoplasm. Formation of 1-Docosatetraenoylglycerophosphocholine (Delta 7, 10, 13, 16), Sn1-Lpc (22:4) by Phospholipase A2 (EC 3.1.1.4), encoded by PLA2G6 or PLA2G2A or PLA2G6 or PLA2G3 or PLA2G4A or PLA2G12A or PLA2G5 or PLA2G2F or PLA2G4B or PLA2G4E. PMID 19570538, 18220755. Lysophopshatidyl-choline (LPC) is derived from polar surface phosphatidylcholine (PC) of lipoproteins or from cell membrane-derived PC as a result of phospholipase A2 (PLA2) [8,9]. There is also a phospholipase A1 (PLA1), which is able to cleave the sn-1 ester bond [10]. Appreciable amounts of LPC are either formed in plasma by endothelial lipase [10] or by lecithin-cholesterol acyltransferase (LCAT) secreted from the liver to catalyse the transfer of fatty acids, preferentially linoleate which is in sn-2 position of phosphatidylcholine, to free cholesterol in plasma for the formation of chole
- H2O + Phosphatidylcholine -> H+ + R Total 2 Position + 1-Docosapentenoylglycerophosphocholine (Delta 7, 10, 13, 16, 19), Sn1-Lpc (22:5)-W3 in the cytoplasm. Formation of 1-Docosapentenoylglycerophosphocholine (Delta 7, 10, 13, 16, 19), Sn1-Lpc (22:5)-W3 by Phospholipase A2 (EC 3.1.1.4), encoded by PLA2G6 or PLA2G2A or PLA2G6 or PLA2G3 or PLA2G4A or PLA2G12A or PLA2G5 or PLA2G2F or PLA2G4B or PLA2G4E. PMID 19570538, 18220755. Lysophopshatidyl-choline (LPC) is derived from polar surface phosphatidylcholine (PC) of lipoproteins or from cell membrane-derived PC as a result of phospholipase A2 (PLA2) [8,9]. There is also a phospholipase A1 (PLA1), which is able to cleave the sn-1 ester bond [10]. Appreciable amounts of LPC are either formed in plasma by endothelial lipase [10] or by lecithin-cholesterol acyltransferase (LCAT) secreted from the liver to catalyse the transfer of fatty acids, preferentially linoleate which is in sn-2 position of phosphatidylcholine, to free cholesterol in plasma for the formation of chole
- H2O + Phosphatidylcholine -> H+ + R Total 2 Position + 1-Docosapentenoylglycerophosphocholine (Delta 4, 7, 10, 13, 16), Sn1-Lpc (22:5)-W6 in the cytoplasm. Formation of 1-Docosapentenoylglycerophosphocholine (Delta 4, 7, 10, 13, 16), Sn1-Lpc (22:5)-W6 by Phospholipase A2 (EC 3.1.1.4), encoded by PLA2G6 or PLA2G2A or PLA2G6 or PLA2G3 or PLA2G4A or PLA2G12A or PLA2G5 or PLA2G2F or PLA2G4B or PLA2G4E. PMID 19570538, 18220755. Lysophopshatidyl-choline (LPC) is derived from polar surface phosphatidylcholine (PC) of lipoproteins or from cell membrane-derived PC as a result of phospholipase A2 (PLA2) [8,9]. There is also a phospholipase A1 (PLA1), which is able to cleave the sn-1 ester bond [10]. Appreciable amounts of LPC are either formed in plasma by endothelial lipase [10] or by lecithin-cholesterol acyltransferase (LCAT) secreted from the liver to catalyse the transfer of fatty acids, preferentially linoleate which is in sn-2 position of phosphatidylcholine, to free cholesterol in plasma for the formation of chole
- H2O + Phosphatidylcholine -> H+ + R Total 2 Position + 1-Docosahexenoylglycerophosphocholine (Delta 4, 7, 10, 13, 16, 19), Sn1-Lpc (22:6) in the cytoplasm. Formation of 1-Docosahexenoylglycerophosphocholine (Delta 4, 7, 10, 13, 16, 19), Sn1-Lpc (22:6) by Phospholipase A2 (EC 3.1.1.4), encoded by PLA2G6 or PLA2G2A or PLA2G6 or PLA2G3 or PLA2G4A or PLA2G12A or PLA2G5 or PLA2G2F or PLA2G4B or PLA2G4E. PMID 19570538, 18220755. Lysophopshatidyl-choline (LPC) is derived from polar surface phosphatidylcholine (PC) of lipoproteins or from cell membrane-derived PC as a result of phospholipase A2 (PLA2) [8,9]. There is also a phospholipase A1 (PLA1), which is able to cleave the sn-1 ester bond [10]. Appreciable amounts of LPC are either formed in plasma by endothelial lipase [10] or by lecithin-cholesterol acyltransferase (LCAT) secreted from the liver to catalyse the transfer of fatty acids, preferentially linoleate which is in sn-2 position of phosphatidylcholine, to free cholesterol in plasma for the formation of chole
- H2O + Phosphatidylcholine -> H+ + R Total 2 Position + 1-Dihomo-Linolenoylglycerophosphocholine (20:3, Delta 8, 11, 14), Lysopc A C20:3 in the cytoplasm. Formation of 1-Dihomo-Linolenoylglycerophosphocholine (20:3, Delta 8, 11, 14), Lysopc A C20:3 by Phospholipase A2 (EC 3.1.1.4), encoded by PLA2G6 or PLA2G2A or PLA2G6 or PLA2G3 or PLA2G4A or PLA2G12A or PLA2G5 or PLA2G2F or PLA2G4B or PLA2G4E. PMID 19570538, 18220755. Lysophopshatidyl-choline (LPC) is derived from polar surface phosphatidylcholine (PC) of lipoproteins or from cell membrane-derived PC as a result of phospholipase A2 (PLA2) [8,9]. There is also a phospholipase A1 (PLA1), which is able to cleave the sn-1 ester bond [10]. Appreciable amounts of LPC are either formed in plasma by endothelial lipase [10] or by lecithin-cholesterol acyltransferase (LCAT) secreted from the liver to catalyse the transfer of fatty acids, preferentially linoleate which is in sn-2 position of phosphatidylcholine, to free cholesterol in plasma for the formation of chole
- H2O + Phosphatidylcholine -> H+ + R Total 2 Position + 1-Lignocericylglycerophosphocholine (24:0), Lysopc A C24 in the cytoplasm. Formation of 1-Lignocericylglycerophosphocholine (24:0), Lysopc A C24 by Phospholipase A2 (EC 3.1.1.4), encoded by PLA2G6 or PLA2G2A or PLA2G6 or PLA2G3 or PLA2G4A or PLA2G12A or PLA2G5 or PLA2G2F or PLA2G4B or PLA2G4E. PMID 19570538, 18220755. Lysophopshatidyl-choline (LPC) is derived from polar surface phosphatidylcholine (PC) of lipoproteins or from cell membrane-derived PC as a result of phospholipase A2 (PLA2) [8,9]. There is also a phospholipase A1 (PLA1), which is able to cleave the sn-1 ester bond [10]. Appreciable amounts of LPC are either formed in plasma by endothelial lipase [10] or by lecithin-cholesterol acyltransferase (LCAT) secreted from the liver to catalyse the transfer of fatty acids, preferentially linoleate which is in sn-2 position of phosphatidylcholine, to free cholesterol in plasma for the formation of chole
- H2O + Phosphatidylcholine -> H+ + R Total 2 Position + Lysopc A C26:1 (Delta 5) in the cytoplasm. Formation of Lysopc A C26:1 (Delta 5) by Phospholipase A2 (EC 3.1.1.4), encoded by PLA2G6 or PLA2G2A or PLA2G6 or PLA2G3 or PLA2G4A or PLA2G12A or PLA2G5 or PLA2G2F or PLA2G4B or PLA2G4E. PMID 19570538, 18220755. Lysophopshatidyl-choline (LPC) is derived from polar surface phosphatidylcholine (PC) of lipoproteins or from cell membrane-derived PC as a result of phospholipase A2 (PLA2) [8,9]. There is also a phospholipase A1 (PLA1), which is able to cleave the sn-1 ester bond [10]. Appreciable amounts of LPC are either formed in plasma by endothelial lipase [10] or by lecithin-cholesterol acyltransferase (LCAT) secreted from the liver to catalyse the transfer of fatty acids, preferentially linoleate which is in sn-2 position of phosphatidylcholine, to free cholesterol in plasma for the formation of chole
- H2O + Phosphatidylcholine -> H+ + R Total 2 Position + Lysopc A C28:1 (Delta 5) in the cytoplasm. Formation of Lysopc A C28:1 (Delta 5) by Phospholipase A2 (EC 3.1.1.4), encoded by PLA2G6 or PLA2G2A or PLA2G6 or PLA2G3 or PLA2G4A or PLA2G12A or PLA2G5 or PLA2G2F or PLA2G4B or PLA2G4E. PMID 19570538, 18220755. Lysophopshatidyl-choline (LPC) is derived from polar surface phosphatidylcholine (PC) of lipoproteins or from cell membrane-derived PC as a result of phospholipase A2 (PLA2) [8,9]. There is also a phospholipase A1 (PLA1), which is able to cleave the sn-1 ester bond [10]. Appreciable amounts of LPC are either formed in plasma by endothelial lipase [10] or by lecithin-cholesterol acyltransferase (LCAT) secreted from the liver to catalyse the transfer of fatty acids, preferentially linoleate which is in sn-2 position of phosphatidylcholine, to free cholesterol in plasma for the formation of chole
- H2O + Phosphatidylcholine -> H+ + R Total 2 Position + Lysopc A C28:0 in the cytoplasm. Formation of Lysopc A C28:0 by Phospholipase A2 (EC 3.1.1.4), encoded by PLA2G6 or PLA2G2A or PLA2G6 or PLA2G3 or PLA2G4A or PLA2G12A or PLA2G5 or PLA2G2F or PLA2G4B or PLA2G4E. PMID 19570538, 18220755. Lysophopshatidyl-choline (LPC) is derived from polar surface phosphatidylcholine (PC) of lipoproteins or from cell membrane-derived PC as a result of phospholipase A2 (PLA2) [8,9]. There is also a phospholipase A1 (PLA1), which is able to cleave the sn-1 ester bond [10]. Appreciable amounts of LPC are either formed in plasma by endothelial lipase [10] or by lecithin-cholesterol acyltransferase (LCAT) secreted from the liver to catalyse the transfer of fatty acids, preferentially linoleate which is in sn-2 position of phosphatidylcholine, to free cholesterol in plasma for the formation of chole
- H2O + Phosphatidylcholine -> H+ + R Total 2 Position + 1-Docosahexaenoylglycerophosphocholine in the cytoplasm. Formation of 1-Docosahexaenoylglycerophosphocholine by Phospholipase A2 (EC 3.1.1.4), encoded by PLA2G6 or PLA2G2A or PLA2G6 or PLA2G3 or PLA2G4A or PLA2G12A or PLA2G5 or PLA2G2F or PLA2G4B or PLA2G4E. PMID 19570538, 18220755. Lysophopshatidyl-choline (LPC) is derived from polar surface phosphatidylcholine (PC) of lipoproteins or from cell membrane-derived PC as a result of phospholipase A2 (PLA2) [8,9]. There is also a phospholipase A1 (PLA1), which is able to cleave the sn-1 ester bond [10]. Appreciable amounts of LPC are either formed in plasma by endothelial lipase [10] or by lecithin-cholesterol acyltransferase (LCAT) secreted from the liver to catalyse the transfer of fatty acids, preferentially linoleate which is in sn-2 position of phosphatidylcholine, to free cholesterol in plasma for the formation of chole
- H2O + Phosphatidylcholine -> H+ + R Total 2 Position + 1-Eicosadienoylglycerophosphocholine (Delta 11,14) in the cytoplasm. Formation of 1-Eicosadienoylglycerophosphocholine (Delta 11, 14) by Phospholipase A2 (EC 3.1.1.4), encoded by PLA2G6 or PLA2G2A or PLA2G6 or PLA2G3 or PLA2G4A or PLA2G12A or PLA2G5 or PLA2G2F or PLA2G4B or PLA2G4E. PMID 19570538, 18220755. Lysophopshatidyl-choline (LPC) is derived from polar surface phosphatidylcholine (PC) of lipoproteins or from cell membrane-derived PC as a result of phospholipase A2 (PLA2) [8,9]. There is also a phospholipase A1 (PLA1), which is able to cleave the sn-1 ester bond [10]. Appreciable amounts of LPC are either formed in plasma by endothelial lipase [10] or by lecithin-cholesterol acyltransferase (LCAT) secreted from the liver to catalyse the transfer of fatty acids, preferentially linoleate which is in sn-2 position of phosphatidylcholine, to free cholesterol in plasma for the formation of chole
- H2O + Phosphatidylcholine -> H+ + R Total 2 Position + 1-Eicosatrienoylglycerophosphocholine (Delta 11, 14, 17) in the cytoplasm. Formation of 1-Eicosatrienoylglycerophosphocholine (Delta 11, 14, 17) by Phospholipase A2 (EC 3.1.1.4), encoded by PLA2G6 or PLA2G2A or PLA2G6 or PLA2G3 or PLA2G4A or PLA2G12A or PLA2G5 or PLA2G2F or PLA2G4B or PLA2G4E. PMID 19570538, 18220755. Lysophopshatidyl-choline (LPC) is derived from polar surface phosphatidylcholine (PC) of lipoproteins or from cell membrane-derived PC as a result of phospholipase A2 (PLA2) [8,9]. There is also a phospholipase A1 (PLA1), which is able to cleave the sn-1 ester bond [10]. Appreciable amounts of LPC are either formed in plasma by endothelial lipase [10] or by lecithin-cholesterol acyltransferase (LCAT) secreted from the liver to catalyse the transfer of fatty acids, preferentially linoleate which is in sn-2 position of phosphatidylcholine, to free cholesterol in plasma for the formation of chole
- H2O + Phosphatidylcholine -> H+ + R Total 2 Position + 1-Heptadecanoylglycerophosphocholine in the cytoplasm. Formation of 1-Heptadecanoylglycerophosphocholine by Phospholipase A2 (EC 3.1.1.4), encoded by PLA2G6 or PLA2G2A or PLA2G6 or PLA2G3 or PLA2G4A or PLA2G12A or PLA2G5 or PLA2G2F or PLA2G4B or PLA2G4E. PMID 19570538, 18220755. Lysophopshatidyl-choline (LPC) is derived from polar surface phosphatidylcholine (PC) of lipoproteins or from cell membrane-derived PC as a result of phospholipase A2 (PLA2) [8,9]. There is also a phospholipase A1 (PLA1), which is able to cleave the sn-1 ester bond [10]. Appreciable amounts of LPC are either formed in plasma by endothelial lipase [10] or by lecithin-cholesterol acyltransferase (LCAT) secreted from the liver to catalyse the transfer of fatty acids, preferentially linoleate which is in sn-2 position of phosphatidylcholine, to free cholesterol in plasma for the formation of chole
- H2O + Phosphatidylcholine -> H+ + R Total 2 Position + 1-Linoleoylglycerophosphocholine (Delta 9,12) in the cytoplasm. Formation of 1-Linoleoylglycerophosphocholine (Delta 9, 12) by Phospholipase A2 (EC 3.1.1.4), encoded by PLA2G6 or PLA2G2A or PLA2G6 or PLA2G3 or PLA2G4A or PLA2G12A or PLA2G5 or PLA2G2F or PLA2G4B or PLA2G4E. PMID 19570538, 18220755. Lysophopshatidyl-choline (LPC) is derived from polar surface phosphatidylcholine (PC) of lipoproteins or from cell membrane-derived PC as a result of phospholipase A2 (PLA2) [8,9]. There is also a phospholipase A1 (PLA1), which is able to cleave the sn-1 ester bond [10]. Appreciable amounts of LPC are either formed in plasma by endothelial lipase [10] or by lecithin-cholesterol acyltransferase (LCAT) secreted from the liver to catalyse the transfer of fatty acids, preferentially linoleate which is in sn-2 position of phosphatidylcholine, to free cholesterol in plasma for the formation of chole
- H2O + Phosphatidylcholine -> H+ + Choline + Phosphatidate-Ld-Pc-Pool in the cytoplasm. Phospholipase D (EC 3.1.4.4), encoded by PLD1 or PLD3 or PLD2 or PLD4 or PLD6. PMID 10425394, 10818442, 1869526.
- H2O + Phosphatidate-Ld-Pc-Pool -> Orthophosphate + 1,2-Diacylglycerol-Ld-Pc-Pool in the cytoplasm. Phosphatidate Phosphatase (EC 3.1.3.4), encoded by PLPP1 or LPIN2 or PLPPR2 or PLPPR4 or PLPPR3 or LPIN3 or LPIN1 or PLPP2 or PLPP5 or PLPP3 or PLPP4. PMID 8403799, 9370313.
- Phosphatidylcholine + Cholesterol -> 1-Acyl-Sn-Glycero-3-Phosphocholine + Cholesterol Ester in the cytoplasm. Phosphatidylcholine:Sterol O-Acyltransferase (EC 2.3.1.43), encoded by LCAT. PMID 4335615, 4340992, 9829992.
- H2O + Ethanolamine Phosphate -> Ammonium + Orthophosphate + Acetaldehyde in the cytoplasm. Ethanolamine-Phosphate Phospho-Lyase (Deaminating) (EC 4.2.3.2), encoded by ETNPPL. PMID 5498429.
- Ethanolamine Phosphate + Hexadecanal -> (2S,3R)-2-Azaniumyl-3-Hydroxyoctadecyl Phosphate in the cytoplasm. Sphinganine-1-Phosphate Pamlmitaldehyde-Lyase Sphingolipid Metabolism (EC 4.1.2.27), encoded by SGPL1. PMID 11018465, 2061324, 5432798.
- H2O + Phosphatidylserine -> H+ + Phosphatidate + L-Serine in the cytoplasm. Phospholipase D (EC 3.1.4.4), encoded by PLD2. PMID 11182251.
- H2O + 1-Alkyl 2-Acteylglycerol 3-Phosphocholine -> H+ + Acetate + 1-Alkyl 2-Lysoglycerol 3-Phosphocholine in the cytoplasm. Platelet-Activating Factor Acetylhydrolase (EC 3.1.1.47), encoded by PAFAH2 or (PAFAH1B2 and PAFAH1B3) or (PAFAH1B2 and PAFAH1B3 and PAFAH1B1). PMID 7669037, 8028668, 8955149.
- Acetyl Coenzyme A + 1-Alkyl 2-Lysoglycerol 3-Phosphocholine -> CoA + 1-Alkyl 2-Acteylglycerol 3-Phosphocholine in the cytoplasm. Alkyl Glycerol Phosphocholine Acetyl Transferase, no gene assigned.
- Acyl Coenzyme A-Ld-Sm-Pool + 1-Acylglycerol-3P-Ld-Sm-Pool -> CoA + Phosphatidate-Ld-Sm-Pool in the cytoplasm. 1-Acylglycerol-3-Phosphate O-Acyltransferase (EC 2.3.1.51), encoded by ABHD5 or AGPAT4 or MBOAT2 or AGPAT5 or AGPAT3 or AGPAT2 or MBOAT1 or LCLAT1 or AGPAT1 or AGPAT1 or AGPAT1 or AGPAT1 or AGPAT1 or AGPAT1 or AGPAT1. PMID 16620771.
- H2O + Phosphatidate-Ld-Sm-Pool -> Orthophosphate + 1,2-Diacylglycerol-Ld-Sm-Pool in the cytoplasm. Phosphatidate Phosphatase (EC 3.1.3.4), encoded by PLPP1 or LPIN2 or PLPPR2 or PLPPR4 or PLPPR3 or LPIN3 or LPIN1 or PLPP2 or PLPP5 or PLPP3 or PLPP4. PMID 8403799, 9370313.
- H2O + 1,2-Diacylglycerol-Ld-Sm-Pool -> 1-Acylglycerol-Ld-Sm-Pool + Fatty-Acid-Ld-Sm-Pool in the cytoplasm. Triacylglycerol Lipase (EC 3.1.1.3), encoded by PNPLA4 or LIPE or PNPLA3 or LIPG or AADAC or DAGLA or DAGLB or PNLIPRP2 or LIPC or CEL or PNLIP or PNPLA2 or LIPF or PNLIPRP1 or PNLIPRP3. PMID 11812220, 15224187.
- ATP + 1-Acylglycerol-Ld-Sm-Pool -> H+ + ADP + 1-Acylglycerol-3P-Ld-Sm-Pool in the cytoplasm. Acylglycerol Kinase (EC 2.7.1.94), encoded by AGK.